Thiamine metabolism in Campylobacter jejuni subsp jejuni LMG 9879
Subsystem of AGORA2 Campylobacter jejuni subsp jejuni LMG 9879, a genome-scale metabolic model of Campylobacter jejuni subsp jejuni LMG 9879, version 2.01. It holds 10 reactions and 14 genes.

1. 4-amino-5-hydroxymethyl-2-methylpyrimidine synthetase (AHMMPS)
   5-amino-1-(5-phospho-D-ribosyl)imidazole + H2O → 4-Amino-5-hydroxymethyl-2-methylpyrimidine + glycolaldehyde + 0.5 O2 + phosphate  (cytosol)
   Genes: CJE120_RS05820

2. hydroxymethylpyrimidine kinase (ATP) (HMPK1), EC 2.7.1.49
   4-Amino-5-hydroxymethyl-2-methylpyrimidine + ATP → 4-Amino-2-methyl-5-phosphomethylpyrimidine + ADP + H+  (cytosol)
   Genes: CJE120_RS06445

3. phosphomethylpyrimidine kinase (PMPK), EC 2.7.4.7
   4-Amino-2-methyl-5-phosphomethylpyrimidine + ATP → 2-Methyl-4-amino-5-hydroxymethylpyrimidine diphosphate + ADP  (cytosol)
   Genes: 889245.3.447_18.peg

4. thiamine-phosphate diphosphorylase (TMPPP), EC 2.5.1.3
   2-Methyl-4-amino-5-hydroxymethylpyrimidine diphosphate + 4-Methyl-5-(2-phosphoethyl)-thiazole + H+ → Diphosphate + Thiamin monophosphate  (cytosol)
   Genes: CJE120_RS06450

5. thiamine-phosphate kinase (TMPK), EC 2.7.4.16
   ATP + Thiamin monophosphate → ADP + Thiamine diphosphate  (cytosol)
   Genes: WP_002867254.1 or CJE120_RS05305

6. Thiamine-phosphate diphosphorylase (TMPPP_1)
   2-Methyl-4-amino-5-hydroxymethylpyrimidine diphosphate + 4-Methyl-5-[2-(phosphonooxy)ethyl]-1,3-thiazole-2-carboxylate + 2 H+ ⇌ CO2 + Diphosphate + Thiamin monophosphate  (cytosol)
   Genes: 889245.3.446_5.peg

7. 4-amino-2-methyl-5-phosphomethylpyrimidine synthetase (AMPMS2)
   5-amino-1-(5-phospho-D-ribosyl)imidazole + H2O + NAD+ → 4-Amino-2-methyl-5-phosphomethylpyrimidine + 2 Formate + 3 H+ + NADH  (cytosol)

8. 4-amino-2-methyl-5-phosphomethylpyrimidine synthetase (AMPMS3)
   5-amino-1-(5-phospho-D-ribosyl)imidazole + S-Adenosyl-L-methionine → 4-Amino-2-methyl-5-phosphomethylpyrimidine + carbon monoxide + 5-Deoxyadenosine + Formate + 2 H+ + L-methionine  (cytosol)
   Genes: 889245.3.573_16.peg

9. Thiazole synthase (DXYTST)
   1-deoxy-D-xylulose 5-phosphate + Iminoglycine + Thiocarboxy-[ThiS protein] ⇌ 2-[(2R,5Z)-2-Carboxy-4-methylthiazol-5(2H)-ylidene]ethyl phosphate + 2 H2O + H+ + [ThiS protein]  (cytosol)
   Genes: 889245.3.411.peg

10. thiazole phosphate synthesis (THZPSN)
   ATP + L-cysteine + 1-deoxy-D-xylulose 5-phosphate + L-tyrosine → 4-Hydroxy-benzyl alcohol + 4-Methyl-5-(2-phosphoethyl)-thiazole + L-alanine + AMP + CO2 + H2O + H+ + Diphosphate  (cytosol)
   Genes: CJE120_RS06615 and (WP_002858709.1 or CJE120_RS07350) and unknown genes and CJE120_RS06610 and CJE120_RS06620